AGORA2 Escherichia coli 6 0172: Nucleotide interconversion
Organism: Escherichia coli 6 0172
86 reactions and 72 genes.

reaction | equation | compartment | EC | gene rule | PMID
2,3-Cyclic UMP 3-nucleotidohydrolase | 2,3-cyclic UMP(1-) + H2O → 3-UMP(2-) + H+ | cytosol | 3.1.4.16 | BC30_RS00470 | -
2,3-Cyclic CMP 3-nucleotidohydrolase | 2,3-Cyclic CMP + H2O → 3-cmp + H+ | cytosol | 3.1.4.16 | BC30_RS00470 | -
2,3-Cyclic AMP 3-nucleotidohydrolase | 2,3-Cyclic AMP + H2O → 3-AMP(2-) + H+ | cytosol | 3.1.4.16 | BC30_RS00470 | -
2,3-Cyclic GMP 3-nucleotidohydrolase | 2,3-Cyclic GMP + H2O → 3-GMP + H+ | cytosol | 3.1.4.16 | BC30_RS00470 | -
Adenylate Kinase | AMP + ATP ⇌ 2 ADP | cytosol | 2.7.4.3 | 1005455.3.673_17.peg | -
Adentylate Kinase (GTP) | AMP + GTP ⇌ ADP + GDP | cytosol | 2.7.4.10, 2.7.4.4 | 1005455.3.673_17.peg | -
Adenylate Cyclase | ATP → 3,5-cyclic AMP(1-) + Diphosphate | cytosol | 4.6.1.1 | (BC30_RS02285 or WP_000281680.1 or BC30_RS06130) or (WP_000281680.1 or BC30_RS06130 or BC30_RS02285) | -
3, 5-Cyclic-Nucleotide Phosphodiesterase | 3,5-cyclic AMP(1-) + H2O → AMP + H+ | cytosol | 3.1.4.17, 3.1.4.53 | BC30_RS06205 | -
ADPribose Diphosphatase | ADPribose + H2O → AMP + 2 H+ + alpha-D-Ribose 5-phosphate | cytosol | 3.6.1.13 | BC30_RS06195 or WP_000917117.1 | -
AMP nucleosidase | AMP + H2O → Adenine + alpha-D-Ribose 5-phosphate | cytosol | 3.2.2.4 | BC30_RS11805 or WP_001060244.1 | -
adenine deaminase | Adenine + H2O + H+ → Hypoxanthine + Ammonium | cytosol | 3.5.4.2 | WP_001065705.1 or BC30_RS02945 | -
hypoxanthine dehydrogenase | H2O + Hypoxanthine + NAD+ → H+ + NADH + Xanthine | cytosol | 1.17.1.4 | BC30_RS22500 or BC30_RS07035 or BC30_RS07030 or BC30_RS07025 | -
Purine-Nucleoside Phosphorylase (Xanthosine) | phosphate + xanthosine ⇌ alpha-D-Ribose 1-phosphate + Xanthine | cytosol | 2.4.2.-, 2.4.2.1 | BC30_RS24035 or WP_000224877.1 | -
Purine-Nucleoside Phosphorylase (Adenosine) | Adenosine + phosphate ⇌ Adenine + alpha-D-Ribose 1-phosphate | cytosol | 2.4.2.1 | BC30_RS24035 or WP_000224877.1 | -
Ap4A hydrolase | P(1),P(4)-bis(5-adenosyl) tetraphosphate(4-) + H2O → 2 ADP + 2 H+ | cytosol | 3.6.1.41 | BC30_RS23705 | -
3, 5-Bisphosphate Nucleotidase | H2O + adenosine 3,5-bismonophosphate(4-) → AMP + phosphate | cytosol | 3.1.3.7, 3.1.3.97 | BC30_RS00465 | -
3,5-Cyclic-nucleotide 5-nucleotidohydrolase | 3,5-Cyclic nucleotide + H2O ⇌ Nucleoside 5-phosphate | cytosol | - | BC30_RS06205 | -
ATPcytidine 5-Phosphotransferase | ATP + Cytidine → ADP + CMP + H+ | cytosol | 2.7.1.213, 2.7.1.48 | BC30_RS11300 or WP_001295424.1 or (BC30_RS07400 or WP_000808389.1) | -
cytidine kinase (GTP) | Cytidine + GTP → CMP + GDP + H+ | cytosol | 2.7.1.213, 2.7.1.48 | BC30_RS11300 or WP_001295424.1 or (WP_000808389.1 or BC30_RS07400) | -
Cytidylate Kinase (CMP) | ATP + CMP ⇌ ADP + CDP | cytosol | 2.7.4.14, 2.7.4.25 | WP_000125016.1 or BC30_RS19230 | -
adenylate kinase (CTP) | AMP + CTP ⇌ ADP + CDP | cytosol | - | 1005455.3.673_17.peg | -
Nucleoside-Diphosphate Kinase (ATP:CDP) | ATP + CDP ⇌ ADP + CTP | cytosol | 2.7.4.6 | BC30_RS08665 or WP_000963837.1 | -
dCTP deaminase | CTP + H2O + H+ → Ammonium + UTP | cytosol | 3.5.4.13 | BC30_RS11305 or WP_001234777.1 | -
CTP Synthase (NH3) | ATP + Ammonium + UTP → ADP + CTP + 2 H+ + phosphate | cytosol | 6.3.4.2 | BC30_RS07515 or (BC30_RS05560 or WP_000207678.1) | -
ribonucleoside-triphosphate reductase (CTP) | CTP + Reduced thioredoxin → dCTP + H2O + Oxidized thioredoxin | cytosol | 1.17.4.2 | BC30_RS00360 | -
adenylate kinase (dCTP) | AMP + dCTP ⇌ ADP + dCDP | cytosol | - | 1005455.3.673_17.peg | -
Cytidylate Kinase (dCMP) | ATP + dCMP ⇌ ADP + dCDP | cytosol | 2.7.4.13, 2.7.4.14, 2.7.4.25 | BC30_RS19230 or WP_000125016.1 | -
Nucleoside-Diphosphate Kinase (ATP:dCDP) | ATP + dCDP ⇌ ADP + dCTP | cytosol | 2.7.4.6 | BC30_RS08665 or WP_000963837.1 | -
dCTP deaminase | dCTP + H2O + H+ → dUTP + Ammonium | cytosol | 3.5.4.13 | WP_001234777.1 or BC30_RS11305 | -
adenylate kinase (dUTP) | AMP + dUTP ⇌ ADP + dUDP | cytosol | - | 1005455.3.673_17.peg | -
Nucleoside-Diphosphate Kinase (ATP:dUDP) | ATP + dUDP ⇌ ADP + dUTP | cytosol | 2.7.4.6 | BC30_RS08665 or WP_000963837.1 | -
ATP:dUMP Phosphotransferase | ATP + dUMP ⇌ ADP + dUDP | cytosol | 3.2.1.18 | BC30_RS03250 or BC30_RS00850 or WP_001301691.1 | -
UTPcytidine 5-phosphotransferase | Cytidine + UTP → CMP + H+ + UDP | cytosol | 2.7.1.48 | BC30_RS11300 or WP_001295424.1 or (BC30_RS07400 or WP_000808389.1) | -
Nucleoside-Diphosphate Kinase (ATP:UDP) | ATP + UDP ⇌ ADP + UTP | cytosol | 2.7.4.6 | 1005455.3.3459_16.peg | -
ribonucleoside-triphosphate reductase (UTP) | Reduced thioredoxin + UTP → dUTP + H2O + Oxidized thioredoxin | cytosol | 1.17.4.2 | BC30_RS00360 | -
Uridine triphosphate:AMP phosphotransferase | AMP + UTP ⇌ ADP + UDP | cytosol | 2.7.4.10 | 1005455.3.673_17.peg | -
Ribonucleoside-Diphosphate Reductase (CDP) | CDP + Reduced thioredoxin → dCDP + H2O + Oxidized thioredoxin | cytosol | 1.17.4.1 | BC30_RS10335 or (BC30_RS08020 and BC30_RS08025 and BC30_RS08015) or BC30_RS10340 | -
Deoxyguanylate Kinase (dGMP:ATP) | ATP + dGMP ⇌ ADP + dGDP | cytosol | 2.7.4.12, 2.7.4.13, 2.7.4.8 | (BC30_RS03250 or WP_001301691.1 or BC30_RS00850) or (BC30_RS03250 or WP_001301691.1 or BC30_RS00850) | -
adenylate kinase (dGTP) | AMP + dGTP ⇌ ADP + dGDP | cytosol | - | 1005455.3.673_17.peg | -
Nucleoside-Diphosphate Kinase (ATP:dGDP) | ATP + dGDP ⇌ ADP + dGTP | cytosol | 2.7.4.6 | BC30_RS08665 or WP_000963837.1 | -
Nucleoside triphosphate tripolyhydrolase | dGTP + H2O → Deoxyguanosine + triphosphate(5-) | cytosol | 3.1.5.1 | WP_000057080.1 | -
adenylate kinase (Inorganic triphosphate) | AMP + triphosphate(5-) ⇌ ADP + Diphosphate | cytosol | 2.7.4.3 | WP_001220233.1 or BC30_RS21510 | -
Deoxyuridine Kinase (ATP:Deoxyuridine) | ATP + Deoxyuridine → ADP + dUMP + H+ | cytosol | 2.7.1.145, 2.7.1.21 | (WP_000068079.1 or BC30_RS16115) or WP_001173673.1 | -
Thymidylate Synthase | dUMP + 5,10-Methylenetetrahydrofolate → 7,8-Dihydrofolate + dTMP | cytosol | 2.1.1.45 | 1005455.3.3773_20.peg | -
DTMP Kinase | ATP + dTMP → ADP + dTDP | cytosol | 2.7.4.12, 2.7.4.13, 2.7.4.9 | WP_001256997.1 or BC30_RS17300 | -
adenylate kinase (dTTP) | AMP + dTTP ⇌ ADP + dTDP | cytosol | - | 1005455.3.673_17.peg | -
Nucleoside-Diphosphate Kinase (ATP:dTDP) | ATP + dTDP ⇌ ADP + dTTP | cytosol | 2.7.4.6 | BC30_RS08665 or WP_000963837.1 | -
Deoxyuridine Phosphorylase | Deoxyuridine + phosphate ⇌ 2-Deoxy-D-ribose 1-phosphate + uracil | cytosol | 2.4.2.1, 2.4.2.2, 2.4.2.3, 2.4.2.4 | BC30_RS24035 or WP_000224877.1 | -
guanosine-5-triphosphate,3-diphosphate diphosphatase | Guanosine 3-diphosphate 5-triphosphate + H2O → H+ + phosphate + Guanosine 3,5-bis(diphosphate) | cytosol | 3.6.1.40 | BC30_RS02425 or WP_001295254.1 | -
guanosine-3,5-bis(diphosphate) 3-diphosphatase | H2O + Guanosine 3,5-bis(diphosphate) → GDP + Diphosphate | cytosol | 3.1.7.2 | BC30_RS03240 or BC30_RS07495 | -
Inosine hydrolase | H2O + Inosine → Hypoxanthine + D-ribose | cytosol | 3.2.2.8 | BC30_RS10700 or BC30_RS23815 | -
Nucleoside-Diphosphate Kinase (ATP:GDP) | ATP + GDP ⇌ ADP + GTP | cytosol | 2.7.4.6 | BC30_RS08665 or WP_000963837.1 | -
Nucleoside-Diphosphate Kinase (ATP:DIDP) | ATP + dIDP ⇌ ADP + dITP(4-) | cytosol | 2.7.4.6 | WP_000963837.1 | -
ATP:nucleoside-phosphate phosphotransferase | ATP + Nucleoside phosphate ⇌ ADP + Nucleoside diphosphate | cytosol | - | BC30_RS00850 or WP_001301691.1 or BC30_RS03250 | -
5-Nucleotidase (dAMP) | dAMP(2-) + H2O → 2-deoxyadenosine + phosphate | cytosol | 3.1.3.5, 3.1.3.89 | BC30_RS21480 | -
Deoxyadenosine Deaminase | 2-deoxyadenosine + H2O + H+ → Deoxyinosine + Ammonium | cytosol | 3.5.4.4 | WP_000567512.1 or BC30_RS13740 | -
5-Nucleotidase (AMP) | AMP + H2O → Adenosine + phosphate | cytosol | 3.1.3.5 | BC30_RS21480 | -
Adenosine Kinase | Adenosine + ATP → ADP + AMP + H+ | cytosol | 2.7.1.20, 2.7.1.74 | WP_001269520.1 or BC30_RS23455 | -
5-Nucleotidase (dGMP) | dGMP + H2O → Deoxyguanosine + phosphate | cytosol | 3.1.3.5, 3.1.3.89 | BC30_RS21480 | -
3, 5-Cyclic-Nucleotide Phosphodiesterase | 3,5-cyclic GMP(1-) + H2O → GMP + H+ | cytosol | 3.1.4.17, 3.1.4.35 | BC30_RS06205 | -
Guanylate Kinase (GMP:ATP) | ATP + GMP ⇌ ADP + GDP | cytosol | 2.7.4.8 | (WP_001301691.1 or BC30_RS00850 or BC30_RS03250) or (BC30_RS00850 or WP_001301691.1 or BC30_RS03250) | -
guanylate kinase (GMPdATP) | dATP + GMP ⇌ dADP + GDP | cytosol | 2.7.4.8 | BC30_RS03250 or WP_001301691.1 or BC30_RS00850 | -
adenylate kinase (dATP) | AMP + dATP ⇌ ADP + dADP | cytosol | - | 1005455.3.673_17.peg | -
Nucleoside-Diphosphate Kinase (ATP:dADP) | ATP + dADP ⇌ ADP + dATP | cytosol | 2.7.4.6 | BC30_RS08665 or WP_000963837.1 | -
ATP:AMP Phosphotransferase Ec:2.7.4.11 | ATP + dAMP(2-) ⇌ ADP + dADP | cytosol | 2.7.4.11 | WP_001220233.1 or BC30_RS21510 | -
GMP Reductase | GMP + 2 H+ + NADPH → IMP + NADP+ + Ammonium | cytosol | 1.7.1.7 | 1005455.3.233.peg | -
Adenylosuccinate Synthase | L-aspartate + GTP + IMP → N6-(1,2-Dicarboxyethyl)-AMP + GDP + 2 H+ + phosphate | cytosol | 6.3.4.4 | 1005455.3.3288.peg | -
IMP Dehydrogenase | H2O + IMP + NAD+ → H+ + NADH + Xanthosine 5-phosphate | cytosol | 1.1.1.205 | 1005455.3.3448_19.peg | -
GMP Synthase | ATP + L-glutamine + H2O + Xanthosine 5-phosphate → AMP + L-glutamate + GMP + 2 H+ + Diphosphate | cytosol | 6.3.5.2 | 1005455.3.3449_17.peg | -
5-Nucleotidase (GMP) | GMP + H2O → Guanosine + phosphate | cytosol | 3.1.3.5 | BC30_RS21480 | -
Guanosine ribohydrolase | Guanosine + H2O → Guanine + D-ribose | cytosol | 3.2.2.1 | BC30_RS10700 or BC30_RS23815 | -
guanosine kinase | ATP + Guanosine → ADP + GMP + H+ | cytosol | 2.7.1.73 | BC30_RS21495 | -
Guanosine Aminohydrolase | Guanosine + H2O + H+ ⇌ Ammonium + xanthosine | cytosol | 3.5.4.15 | BC30_RS11510 | -
Xanthosine hydrolase | H2O + xanthosine → D-ribose + Xanthine | cytosol | 3.2.2.8 | BC30_RS23815 or BC30_RS10700 | -
5-Nucleotidase (XMP) | H2O + Xanthosine 5-phosphate → phosphate + xanthosine | cytosol | 3.1.3.5 | BC30_RS21480 | -
Ribonucleoside-Diphosphate Reductase (ADP) | ADP + Reduced thioredoxin → dADP + H2O + Oxidized thioredoxin | cytosol | 1.17.4.1 | BC30_RS10335 or (BC30_RS08025 and BC30_RS08015 and BC30_RS08020) or BC30_RS10340 | -
Ribonucleoside-Diphosphate Reductase (GDP) | GDP + Reduced thioredoxin → dGDP + H2O + Oxidized thioredoxin | cytosol | 1.17.4.1 | BC30_RS10335 or (BC30_RS08015 and BC30_RS08025 and BC30_RS08020) or BC30_RS10340 | -
Ribonucleoside-Diphosphate Reductase (UDP) | Reduced thioredoxin + UDP → dUDP + H2O + Oxidized thioredoxin | cytosol | 1.17.4.1 | BC30_RS10335 or (BC30_RS08025 and BC30_RS08015 and BC30_RS08020) or BC30_RS10340 | -
ribonucleoside-triphosphate reductase (ATP) | ATP + Reduced thioredoxin → dATP + H2O + Oxidized thioredoxin | cytosol | 1.17.4.2 | BC30_RS00360 | -
ribonucleoside-triphosphate reductase (GTP) | GTP + Reduced thioredoxin → dGTP + H2O + Oxidized thioredoxin | cytosol | 1.17.4.2 | BC30_RS00360 | -
Sulfate Adenylyltransferase | ATP + H+ + sulfate → 5-adenylyl sulfate(2-) + Diphosphate | cytosol | 2.7.7.4 | 1005455.3.3689_9.peg or 1005455.3.3690_10.peg | -
Adenylyl-Sulfate Kinase | 5-adenylyl sulfate(2-) + ATP → ADP + H+ + Phosphoadenosine phosphosulfate | cytosol | 2.7.1.25 | 1005455.3.3688.peg | -
Thymidine Kinase (ATP:Thymidine) | ATP + Thymidine → ADP + dTMP + H+ | cytosol | 2.7.1.145, 2.7.1.21 | (WP_000068079.1 or BC30_RS16115) or WP_001173673.1 | -
UMP Kinase | ATP + UMP ⇌ ADP + UDP | cytosol | 2.7.4.14, 2.7.4.22, 2.7.4.4 | (WP_001220233.1 or BC30_RS21510) or (BC30_RS00850 or WP_001301691.1 or BC30_RS03250) | -
ITPcytidine 5-phosphotransferase | Cytidine + ITP(3-) → CMP + H+ + IDP(3-) | cytosol | 2.7.4.14 | (BC30_RS19230 or WP_000125016.1) or (BC30_RS07400 or WP_000808389.1) | -
Nucleoside-Diphosphate Kinase (ATP:IDP) | ATP + IDP(3-) ⇌ ADP + ITP(3-) | cytosol | 2.7.4.6 | BC30_RS08665 or WP_000963837.1 | -